A KEGG organism pathway
Organism: Populus nigra (Lombardy poplar) (Eukaryotes > Plants > Eudicots > Willow family) (part 8 of 12)
Projected from a reference pathway through KEGG orthologs, so not all of it need apply to this organism.

Further reactions:
* Acetoacetyl-CoA <=> (S)-3-Hydroxybutanoyl-CoA. (S)-3-Hydroxybutanoyl-CoA + NADP+ <=> Acetoacetyl-CoA + NADPH + H+ (R01976, EC 1.1.1.157). Catalysed by 3-hydroxybutyryl-CoA dehydrogenase: 133677111.
* beta-Sitosterol <=> Stigmasterol. beta-Sitosterol + NADPH + H+ + Oxygen <=> Stigmasterol + NADP+ + 2 H2O (R07489, EC 1.14.19.41). Catalysed by sterol 22-desaturase: 133699862.
* Episterol <=> 5,7,24(28)-Ergostatrienol. Episterol + 2 Ferrocytochrome b5 + Oxygen + 2 H+ <=> 5,7,24(28)-Ergostatrienol + 2 Ferricytochrome b5 + 2 H2O (R07505). Catalysed by Delta7-sterol 5-desaturase: 133699283.
* 24-Methylenecholesterol <=> 24-epi-Campesterol. 24-Methylenecholesterol + NADPH + H+ <=> 24-epi-Campesterol + NADP+ (R11096, EC 1.3.1.-). Catalysed by Delta24-sterol reductase: 133696281, 133705006.
* 24-epi-Campesterol <=> Brassicasterol. 24-epi-Campesterol + NADPH + H+ + Oxygen <=> Brassicasterol + NADP+ + 2 H2O (R11097, EC 1.14.19.41). Catalysed by sterol 22-desaturase: 133699862.
* Carnosine <=> beta-Alanyl-N(pi)-methyl-L-histidine. S-Adenosyl-L-methionine + Carnosine <=> S-Adenosyl-L-homocysteine + beta-Alanyl-N(pi)-methyl-L-histidine (R02144, EC 2.1.1.22). Catalysed by carnosine N-methyltransferase: 133687971.
* Methylmalonate <=> (R)-Methylmalonyl-CoA. Methylmalonate + CoA + ATP <=> (R)-Methylmalonyl-CoA + AMP + Diphosphate (R03383, EC 6.2.1.-). Catalysed by malonyl-CoA/methylmalonyl-CoA synthetase: 133671316.
* Propanoyl-CoA <=> 2-Methylacetoacetyl-CoA. Propanoyl-CoA + Acetyl-CoA <=> CoA + 2-Methylacetoacetyl-CoA (R00927, EC 2.3.1.16). Catalysed by acetyl-CoA acyltransferase 1: 133680866, 133692535, 133692559, 133701467.
* Propanoyl-CoA <=> Enzyme N6-(S-propyldihydrolipoyl)lysine. Propanoyl-CoA + Enzyme N6-(dihydrolipoyl)lysine <=> CoA + Enzyme N6-(S-propyldihydrolipoyl)lysine (R10998, EC 2.3.1.168). Catalysed by 2-oxoisovalerate dehydrogenase E2 component (dihydrolipoyl transacylase): 133681667, 133695616.
* L-Glutamate <=> L-Glutamine. L-Glutamine + H2O <=> L-Glutamate + Ammonia (R00256, EC 6.3.5.5). Catalysed by carbamoyl-phosphate synthase large subunit: 133697688; carbamoyl-phosphate synthase small subunit: 133673720, 133700541.
* 2-Oxoglutaramate <=> 2-Oxoglutarate. 2-Oxoglutaramate + H2O <=> 2-Oxoglutarate + Ammonia (R00269, EC 3.5.1.3). Catalysed by omega-amidase: 133689728.
* 2-Oxoglutarate <=> L-Glutamate. 2 L-Glutamate + NAD+ <=> L-Glutamine + 2-Oxoglutarate + NADH + H+ (R00093, EC 1.4.1.14). Catalysed by glutamate synthase (NADH): 133676101, 133678545.
* L-Glutamate <=> (S)-1-Pyrroline-5-carboxylate. (S)-1-Pyrroline-5-carboxylate + NAD+ + 2 H2O <=> L-Glutamate + NADH + H+ (R00707, EC 1.2.1.88). Catalysed by 1-pyrroline-5-carboxylate dehydrogenase: 133675287.
* 2-Oxoglutarate <=> L-Glutamate. L-Glutamate + NAD+ + H2O <=> 2-Oxoglutarate + Ammonia + NADH + H+ (R00243, EC 1.4.1.3). Catalysed by glutamate dehydrogenase (NAD(P)+): 133669518, 133675231, 133678576, 133706287.
* Glyoxylate <=> Glycolate. Glycolate + NADP+ <=> Glyoxylate + NADPH + H+ (R00465, EC 1.1.1.79). Catalysed by glyoxylate/hydroxypyruvate reductase: 133676997, 133681882, 133691610, 133700752; glyoxylate/succinic semialdehyde reductase: 133681798, 133701795.
* (4R)-4-Hydroxy-2-oxoglutarate <=> L-erythro-4-Hydroxyglutamate. L-erythro-4-Hydroxyglutamate + 2-Oxoglutarate <=> (4R)-4-Hydroxy-2-oxoglutarate + L-Glutamate (R05052, EC 2.6.1.1). Catalysed by aspartate aminotransferase, chloroplastic: 133674373, 133689398; aspartate aminotransferase, cytoplasmic: 133674943, 133688033, 133688640; aspartate aminotransferase, mitochondrial: 133681433, 133688827.
* L-erythro-4-Hydroxyglutamate <=> L-1-Pyrroline-3-hydroxy-5-carboxylate. L-1-Pyrroline-3-hydroxy-5-carboxylate + NAD+ + 2 H2O <=> L-erythro-4-Hydroxyglutamate + NADH + H+ (R04444, EC 1.2.1.88). Catalysed by 1-pyrroline-5-carboxylate dehydrogenase: 133675287.
* L-erythro-4-Hydroxyglutamate <=> L-1-Pyrroline-3-hydroxy-5-carboxylate. L-1-Pyrroline-3-hydroxy-5-carboxylate + NADP+ + 2 H2O <=> L-erythro-4-Hydroxyglutamate + NADPH + H+ (R04445, EC 1.2.1.88). Catalysed by 1-pyrroline-5-carboxylate dehydrogenase: 133675287.
* L-erythro-4-Hydroxyglutamate <=> L-4-Hydroxyglutamate semialdehyde. L-erythro-4-Hydroxyglutamate + NADH + H+ <=> L-4-Hydroxyglutamate semialdehyde + NAD+ + H2O (R05051, EC 1.2.1.88). Catalysed by 1-pyrroline-5-carboxylate dehydrogenase: 133675287.
* L-Serine + Glyoxylate <=> Glycine + Hydroxypyruvate. L-Serine + Pyruvate <=> Hydroxypyruvate + L-Alanine (R00585, EC 2.6.1.51). Catalysed by alanine-glyoxylate transaminase / serine-glyoxylate transaminase / serine-pyruvate transaminase: 133679869, 133705261.
* Pyridoxine <=> Pyridoxine phosphate. ATP + Pyridoxine <=> ADP + Pyridoxine phosphate (R01909, EC 2.7.1.35). Catalysed by pyridoxine kinase: 133671589.
* Pyridoxine <=> Pyridoxine phosphate. Pyridoxine + Orthophosphate <=> Pyridoxine phosphate + H2O (R01911, EC 3.1.3.74). Catalysed by pyridoxal phosphate phosphatase PHOSPHO2: 133674480, 133700703, 133705082.
* Glycine <=> L-Threonine. L-Threonine <=> Glycine + Acetaldehyde (R00751, EC 4.1.2.48). Catalysed by threonine aldolase: 133667882, 133669534.
* Hydrogen cyanide + L-Cysteine <=> 3-Cyano-L-alanine. L-Cysteine + Hydrogen cyanide <=> Hydrogen sulfide + 3-Cyano-L-alanine (R03524, EC 4.4.1.9). Catalysed by L-3-cyanoalanine synthase/ cysteine synthase: 133681958, 133692396.
* 3-Cyano-L-alanine <=> L-Aspartate. 3-Cyano-L-alanine + 2 H2O <=> L-Aspartate + Ammonia (R00486, EC 3.5.5.4). Catalysed by beta-cyano-L-alanine hydratase/nitrilase: 133676632, 133688958, 133699360.
* Acetate <=> Acetyl adenylate. ATP + Acetate <=> Diphosphate + Acetyl adenylate (R00316, EC 6.2.1.1). Catalysed by acetyl-CoA synthetase: 133682500; acetate/butyrate---CoA ligase: 133704591.
* Acetyl adenylate <=> Acetyl-CoA. Acetyl adenylate + CoA <=> AMP + Acetyl-CoA (R00236, EC 6.2.1.1). Catalysed by acetyl-CoA synthetase: 133682500; acetate/butyrate---CoA ligase: 133704591.
* Acetaldehyde <=> Acetate. Acetaldehyde + NAD+ + H2O <=> Acetate + NADH + H+ (R00710, EC 1.2.1.3). Catalysed by aldehyde dehydrogenase (NAD+): 133672470, 133676133, 133678704, 133690493, 133692280, 133693154, 133693897, 133695100, 133704165, 133704928; aldehyde dehydrogenase family 7 member A1: 133677502, 133700426.
* (R)-Lactate <=> Methylglyoxal. (R)-Lactate <=> Methylglyoxal + H2O (R09796, EC 4.2.1.130). Catalysed by D-lactate dehydratase: 133670649, 133670853, 133671608, 133671610, 133698909, 133699087, 133699994.
* Pyruvate <=> (R)-Lactate. (R)-Lactate + 2 Ferricytochrome c <=> Pyruvate + 2 Ferrocytochrome c + 2 H+ (R00197, EC 1.1.2.4). Catalysed by D-lactate dehydrogenase (cytochrome): 133677325.
* Acetyl phosphate <=> Acetate. Acetyl phosphate + H2O <=> Acetate + Orthophosphate (R00317, EC 3.6.1.7). Catalysed by acylphosphatase: 133676851.
* Pyruvate <=> Acetyl-CoA. Pyruvate + CoA + NAD+ <=> Acetyl-CoA + CO2 + NADH + H+ (R00209, EC 1.2.1.104). Catalysed by pyruvate dehydrogenase E1 component subunit alpha: 133691989, 133697178, 133705645; pyruvate dehydrogenase E1 component subunit beta: 133671226, 133686885, 133699619, 133702145; dihydrolipoyl dehydrogenase: 133695684, 133704519, 133705870; pyruvate dehydrogenase E2 component (dihydrolipoyllysine-residue acetyltransferase): 133668382, 133669981, 133697470, 133701722, 133705573, 133705581.
* Pyruvate <=> (S)-Lactate. (S)-Lactate + NAD+ <=> Pyruvate + NADH + H+ (R00703, EC 1.1.1.27). Catalysed by L-lactate dehydrogenase: 133679509, 133700509.
* Pyruvate <=> L-Cysteine. L-Cysteine + H2O <=> Hydrogen sulfide + Pyruvate + Ammonia (R00782, EC 4.4.1.13, 4.4.1.28). Catalysed by cysteine-S-conjugate beta-lyase: 133677454; L-cysteine desulfhydrase: 133670072, 133682337, 133692531, 133695027.
* L-Cystine <=> Thiocysteine. L-Cystine + H2O <=> Pyruvate + Ammonia + Thiocysteine (R02408, EC 4.4.1.13). Catalysed by cysteine-S-conjugate beta-lyase: 133677454.
* L-Cysteate <=> 3-Sulfopyruvate. L-Cysteate + 2-Oxoglutarate <=> 3-Sulfopyruvate + L-Glutamate (R02433, EC 2.6.1.1). Catalysed by aspartate aminotransferase, chloroplastic: 133674373, 133689398; aspartate aminotransferase, cytoplasmic: 133674943, 133688033, 133688640; aspartate aminotransferase, mitochondrial: 133681433, 133688827.
* Pyruvate <=> Mercaptopyruvate. Mercaptopyruvate + Thioredoxin <=> Hydrogen sulfide + Pyruvate + Thioredoxin disulfide (R03105, EC 2.8.1.2). Catalysed by thiosulfate/3-mercaptopyruvate sulfurtransferase: 133673199.
* D-Cysteine <=> Pyruvate. D-Cysteine + H2O <=> Hydrogen sulfide + Ammonia + Pyruvate (R01874, EC 4.4.1.15). Catalysed by D-cysteine desulfhydrase: 133678714, 133696217.
* 3-Sulfinylpyruvate <=> 3-Sulfino-L-alanine. 3-Sulfino-L-alanine + 2-Oxoglutarate <=> 3-Sulfinylpyruvate + L-Glutamate (R02619, EC 2.6.1.1). Catalysed by aspartate aminotransferase, chloroplastic: 133674373, 133689398; aspartate aminotransferase, cytoplasmic: 133674943, 133688033, 133688640; aspartate aminotransferase, mitochondrial: 133681433, 133688827.
* L-Cysteine + [Enzyme]-cysteine <=> [Enzyme]-S-sulfanylcysteine. [Enzyme]-cysteine + L-Cysteine <=> [Enzyme]-S-sulfanylcysteine + L-Alanine (R07460, EC 2.8.1.7). Catalysed by cysteine desulfurase: 133673161.
* 3-Sulfino-L-alanine <=> Hypotaurine. 3-Sulfino-L-alanine <=> Hypotaurine + CO2 (R02466, EC 4.1.1.15). Catalysed by glutamate decarboxylase: 133671602, 133678536, 133698029, 133698137, 133699568, 133704847.
* Taurine <=> L-Cysteate. L-Cysteate <=> Taurine + CO2 (R01682, EC 4.1.1.15). Catalysed by glutamate decarboxylase: 133671602, 133678536, 133698029, 133698137, 133699568, 133704847.
* Hypotaurine <=> Taurine. Hypotaurine + NADPH + H+ + Oxygen <=> Taurine + NADP+ + H2O (R12959, EC 1.8.1.-). Catalysed by dimethylaniline monooxygenase (N-oxide forming) / hypotaurine monooxygenase: 133680516, 133687807, 133688432, 133690123, 133694208, 133697500.
* Mercaptopyruvate <=> L-Cysteine. L-Cysteine + 2-Oxoglutarate <=> Mercaptopyruvate + Glutamate (R00896, EC 2.6.1.1). Catalysed by aspartate aminotransferase, chloroplastic: 133674373, 133689398; aspartate aminotransferase, cytoplasmic: 133674943, 133688033, 133688640; aspartate aminotransferase, mitochondrial: 133681433, 133688827.
* Phosphoenolpyruvate <=> Pyruvate. Nucleoside triphosphate + Pyruvate <=> NDP + Phosphoenolpyruvate (R02320, EC 2.7.1.40). Catalysed by pyruvate kinase: 133669700, 133678661, 133678680, 133680078, 133689553, 133691410, 133692002, 133696001, 133697014, 133697662, 133700732, 133703237, 133705141, 133705622, 133705905, 133706261.
* Oxaloacetate <=> L-Aspartate. L-Aspartate + H2O + Oxygen <=> Oxaloacetate + Ammonia + Hydrogen peroxide (R00357, EC 1.4.3.16). Catalysed by L-aspartate oxidase: 133681012.
* Glyoxylate <=> Glycolate. Glycolate + NAD+ <=> Glyoxylate + NADH + H+ (R00717, EC 1.1.1.29). Catalysed by glycerate dehydrogenase: 133698369.
* 2-Oxoglutarate <=> Succinyl-CoA. 2-Oxoglutarate + CoA + NAD+ <=> Succinyl-CoA + CO2 + NADH + H+ (R08549, EC 1.2.1.105). Catalysed by 2-oxoglutarate dehydrogenase E1 component: 133695621, 133704120; dihydrolipoyl dehydrogenase: 133695684, 133704519, 133705870; 2-oxoglutarate dehydrogenase E2 component (dihydrolipoamide succinyltransferase): 133673525, 133681360, 133703650.
* trans,trans-Farnesyl diphosphate <=> Squalene. 2 trans,trans-Farnesyl diphosphate + NADPH + H+ <=> Squalene + 2 Diphosphate + NADP+ (R06223, EC 2.5.1.21). Catalysed by farnesyl-diphosphate farnesyltransferase: 133679078, 133679726, 133698189.
* trans,trans-Farnesyl diphosphate <=> Nerolidol. trans,trans-Farnesyl diphosphate + H2O <=> Nerolidol + Diphosphate (R08374, EC 4.2.3.48). Catalysed by (3S,6E)-nerolidol synthase: 133699161, 133702988.
* Lanosterol <=> 4,4-Dimethyl-5alpha-cholesta-8,14,24-trien-3beta-ol. Lanosterol + 6 Reduced ferredoxin + 6 H+ + 3 Oxygen <=> 4,4-Dimethyl-5alpha-cholesta-8,14,24-trien-3beta-ol + Formate + 6 Oxidized ferredoxin + 4 H2O (R12323, EC 1.14.15.36). Catalysed by sterol 14alpha-demethylase: 133680593, 133701554.
* Zymosterol <=> 5alpha-Cholesta-7,24-dien-3beta-ol (R04804, EC 5.3.3.5). Catalysed by cholestenol Delta-isomerase: 133680453, 133700628.
* Desmosterol <=> Cholesterol. Cholesterol + NADP+ <=> Desmosterol + H+ + NADPH (R01457, EC 1.3.1.72). Catalysed by Delta24-sterol reductase: 133696281, 133705006.
* 7-Dehydrodesmosterol <=> 7-Dehydrocholesterol. 7-Dehydrodesmosterol + NADPH + H+ <=> 7-Dehydrocholesterol + NADP+ (R07507, EC 1.3.1.72). Catalysed by Delta24-sterol reductase: 133696281, 133705006.
* Lathosterol <=> 5alpha-Cholesta-7,24-dien-3beta-ol. Lathosterol + NADP+ <=> 5alpha-Cholesta-7,24-dien-3beta-ol + NADPH + H+ (R05703, EC 1.3.1.72). Catalysed by Delta24-sterol reductase: 133696281, 133705006.
* 2-Methylpropanoyl-CoA <=> 2-Methylprop-2-enoyl-CoA. 2-Methylpropanoyl-CoA + Acceptor <=> 2-Methylprop-2-enoyl-CoA + Reduced acceptor (R02661, EC 1.3.8.7). Catalysed by acyl-CoA dehydrogenase: 133682799, 133695992.
* 2-Methylprop-2-enoyl-CoA <=> (S)-3-Hydroxyisobutyryl-CoA. 2-Methylprop-2-enoyl-CoA + H2O <=> (S)-3-Hydroxyisobutyryl-CoA (R04224, EC 4.2.1.17). Catalysed by enoyl-CoA hydratase: 133696276, 133704659.
* (S)-3-Hydroxyisobutyryl-CoA <=> (S)-3-Hydroxyisobutyrate. (S)-3-Hydroxyisobutyryl-CoA + H2O <=> CoA + (S)-3-Hydroxyisobutyrate (R05064, EC 3.1.2.4). Catalysed by 3-hydroxyisobutyryl-CoA hydrolase: 133673721, 133673882, 133674627, 133681565, 133681869, 133687817, 133690059, 133690482, 133696611.
* (S)-3-Hydroxyisobutyrate <=> (S)-Methylmalonate semialdehyde. (S)-3-Hydroxyisobutyrate + NAD+ <=> (S)-Methylmalonate semialdehyde + NADH + H+ (R05066, EC 1.1.1.31). Catalysed by 3-hydroxyisobutyrate dehydrogenase: 133674783, 133674871; 3-hydroxyisobutyrate/3-hydroxypropionate dehydrogenase: 133686630.
* (S)-Methylmalonate semialdehyde <=> Propanoyl-CoA. (S)-Methylmalonate semialdehyde + CoA + NAD+ <=> Propanoyl-CoA + CO2 + NADH + H+ (R00935, EC 1.2.1.27). Catalysed by malonate-semialdehyde dehydrogenase (acetylating) / methylmalonate-semialdehyde dehydrogenase: 133680070, 133680591, 133687028, 133694584.
* (S)-Methylmalonate semialdehyde <=> Methylmalonate. (S)-Methylmalonate semialdehyde + NAD+ + H2O <=> Methylmalonate + NADH + H+ (R03869, EC 1.2.1.3). Catalysed by aldehyde dehydrogenase (NAD+): 133672470, 133676133, 133678704, 133690493, 133692280, 133693154, 133693897, 133695100, 133704165, 133704928; aldehyde dehydrogenase family 7 member A1: 133677502, 133700426.
* 2-Methylpropanoyl-CoA <=> [Dihydrolipoyllysine-residue (2-methylpropanoyl)transferase] S-(2-methylpropanoyl)dihydrolipoyllysine. 2-Methylpropanoyl-CoA + Enzyme N6-(dihydrolipoyl)lysine <=> CoA + [Dihydrolipoyllysine-residue (2-methylpropanoyl)transferase] S-(2-methylpropanoyl)dihydrolipoyllysine (R02662, EC 2.3.1.168). Catalysed by 2-oxoisovalerate dehydrogenase E2 component (dihydrolipoyl transacylase): 133681667, 133695616.
* (9Z,12Z,15Z)-Octadecatrienoic acid <=> Phosphatidylcholine. Phosphatidylcholine + H2O <=> 1-Acyl-sn-glycero-3-phosphocholine + (9Z,12Z,15Z)-Octadecatrienoic acid (R07859, EC 3.1.1.4). Catalysed by secretory phospholipase A2: 133673963, 133690061; TAG lipase / steryl ester hydrolase / phospholipase A2 / LPA acyltransferase: 133677681, 133689382.
* Phosphatidylcholine <=> Phosphatidate. Phosphatidylcholine + H2O <=> Phosphatidate + Choline (R01310, EC 3.1.4.4). Catalysed by phospholipase D1/2: 133669607, 133670872, 133673188, 133674093, 133677153, 133682537, 133682650, 133689990, 133690710, 133692415, 133694087, 133694787, 133697258, 133701032, 133701150, 133702203; phospholipase D3/4: 133674103.
* (9Z,12Z,15Z)-Octadecatrienoic acid <=> Phosphatidylcholine. Phosphatidylcholine + H2O <=> 2-Acyl-sn-glycero-3-phosphocholine + (9Z,12Z,15Z)-Octadecatrienoic acid (R07860, EC 3.1.1.32). Catalysed by phospholipase A1: 133681586, 133682286, 133691869; phospholipase A1: 133676103, 133678887, 133705203.
* Phenylpyruvate <=> 2-Hydroxyphenylacetate. Phenylpyruvate + Oxygen <=> 2-Hydroxyphenylacetate + CO2 (R01372, EC 1.13.11.27). Catalysed by 4-hydroxyphenylpyruvate dioxygenase: 133692266.
* Phenylpyruvate <=> 2-Hydroxy-3-phenylpropenoate (R01378, EC 5.3.2.1). Catalysed by phenylpyruvate tautomerase: 133676568, 133676878, 133688654, 133688813.
* 2-Phenylacetamide <=> Phenylacetic acid. 2-Phenylacetamide + H2O <=> Phenylacetic acid + Ammonia (R02540, EC 3.5.1.4). Catalysed by amidase: 133668929, 133668971, 133679360, 133680205, 133698250, 133699414, 133700005, 133700196.
* 3-Fumarylpyruvate <=> Fumarate + Pyruvate. 3-Fumarylpyruvate + H2O <=> Fumarate + Pyruvate (R01085, EC 3.7.1.5). Catalysed by acylpyruvate hydrolase: 133695923.
* L-Phenylalanine <=> Phenethylamine. L-Phenylalanine <=> Phenethylamine + CO2 (R00699, EC 4.1.1.28). Catalysed by aromatic-L-amino-acid/L-tryptophan decarboxylase: 133668960, 133668975, 133668990, 133692603, 133698517.
* L-Tyrosine + 3,4-Dihydroxy-L-phenylalanine <=> Dopaquinone. 3,4-Dihydroxy-L-phenylalanine + L-Tyrosine + Oxygen <=> Dopaquinone + 3,4-Dihydroxy-L-phenylalanine + H2O (R02078, EC 1.10.3.1). Catalysed by polyphenol oxidase: 133680997, 133684700, 133689705, 133697185, 133697364, 133698657, 133702875, 133703041, 133704460.
* 3-(4-Hydroxyphenyl)pyruvate <=> 2-Hydroxy-3-(4-hydroxyphenyl)propenoate (R03342, EC 5.3.2.1). Catalysed by phenylpyruvate tautomerase: 133676568, 133676878, 133688654, 133688813.
* Mandelonitrile <=> Hydrogen cyanide. Mandelonitrile <=> Hydrogen cyanide + Benzaldehyde (R01767, EC 4.1.2.10). Catalysed by (R)-mandelonitrile lyase: 133704143.
* Mandelonitrile <=> Prunasin. Prunasin + H2O <=> Mandelonitrile + D-Glucose (R02558, EC 3.2.1.21). Catalysed by beta-glucosidase: 133669169, 133678614, 133681103, 133687306, 133690603, 133695449, 133697576, 133697940, 133698148, 133699286, 133701169, 133704724; beta-glucosidase: 133668202, 133668203, 133669177, 133679990, 133680046, 133695460, 133704366, 133705902; beta-glucosidase: 133675891, 133678084, 133689490, 133698855, 133698872.
* Prunasin <=> Amygdalin. Prunasin + D-Glucose <=> Amygdalin + H2O (R02985, EC 3.2.1.21). Catalysed by beta-glucosidase: 133669169, 133678614, 133681103, 133687306, 133690603, 133695449, 133697576, 133697940, 133698148, 133699286, 133701169, 133704724; beta-glucosidase: 133668202, 133668203, 133669177, 133679990, 133680046, 133695460, 133704366, 133705902; beta-glucosidase: 133675891, 133678084, 133689490, 133698855, 133698872.
* Caffeate <=> Caffeoyl-CoA. ATP + Caffeate + CoA <=> AMP + Diphosphate + Caffeoyl-CoA (R01943, EC 6.2.1.12). Catalysed by 4-coumarate--CoA ligase: 133668402, 133670952, 133671392, 133673728, 133675718, 133678603, 133678671, 133678672, 133681050, 133687059, 133687901, 133699457, 133700527, 133701349.
* Caffeoyl-CoA <=> Eriodictyol chalcone. Caffeoyl-CoA + 3 Malonyl-CoA <=> Eriodictyol chalcone + 4 CoA + 3 CO2 (R07988, EC 2.3.1.74). Catalysed by chalcone synthase: 133678369, 133680869, 133680870, 133681977, 133701260, 133701261, 133701262.
* Eriodictyol <=> Taxifolin. Eriodictyol + 2-Oxoglutarate + Oxygen <=> Taxifolin + Succinate + CO2 (R03640, EC 1.14.11.9). Catalysed by naringenin 3-dioxygenase: 133694454, 133695417, 133706043.
* Taxifolin <=> Quercetin. Taxifolin + 2-Oxoglutarate + Oxygen <=> Quercetin + Succinate + CO2 + H2O (R02160, EC 1.14.20.6). Catalysed by flavonol synthase: 133667861, 133691434, 133698353, 133698860.
* Isoquercitrin <=> Rutin. Isoquercitrin + UDP-L-rhamnose <=> Rutin + UDP (R04900, EC 2.4.1.159). Catalysed by flavonol-3-O-glucoside L-rhamnosyltransferase: 133688739.
* Quercetin <=> Isoquercitrin. Isoquercitrin + H2O <=> Quercetin + beta-D-Glucose (R13065, EC 3.2.1.21). Catalysed by beta-glucosidase: 133668202, 133668203, 133669177, 133679990, 133680046, 133695460, 133704366, 133705902; beta-glucosidase: 133675891, 133678084, 133689490, 133698855, 133698872.
* Taxifolin <=> Dihydrokaempferol. Dihydrokaempferol + [Reduced NADPH---hemoprotein reductase] + Oxygen <=> Taxifolin + [Oxidized NADPH---hemoprotein reductase] + H2O (R03124, EC 1.14.14.82). Catalysed by flavonoid 3'-monooxygenase: 133669732.
* Dihydrokaempferol <=> cis-3,4-Leucopelargonidin. cis-3,4-Leucopelargonidin + 2-Oxoglutarate + Oxygen <=> Dihydrokaempferol + Succinate + CO2 + H2O (R06540, EC 1.14.20.4). Catalysed by anthocyanidin synthase: 133677023, 133702231.
* Caffeate <=> Ferulate. S-Adenosyl-L-methionine + Caffeate <=> S-Adenosyl-L-homocysteine + Ferulate (R03366, EC 2.1.1.68). Catalysed by caffeic acid 3-O-methyltransferase / acetylserotonin O-methyltransferase / flavone 3'-O-methyltransferase: 133675947, 133678544, 133680856, 133680968, 133682250, 133682854, 133682858, 133682905, 133690742, 133690806, 133690883, 133692952, 133703911.
* Ferulate <=> Feruloyl-CoA. ATP + Ferulate + CoA <=> AMP + Diphosphate + Feruloyl-CoA (R02194, EC 6.2.1.12). Catalysed by 4-coumarate--CoA ligase: 133668402, 133670952, 133671392, 133673728, 133675718, 133678603, 133678671, 133678672, 133681050, 133687059, 133687901, 133699457, 133700527, 133701349.
* 5-Hydroxyferuloyl-CoA <=> 5-Hydroxyconiferaldehyde. 5-Hydroxyferuloyl-CoA + NADPH + H+ <=> 5-Hydroxyconiferaldehyde + CoA + NADP+ (R06569, EC 1.2.1.44). Catalysed by cinnamoyl-CoA reductase: 133669973, 133679429, 133679518, 133679519, 133680578, 133681195, 133681197, 133686195, 133699332, 133700114, 133700930, 133701570, 133701776.
* 5-Hydroxyferuloyl-CoA <=> Sinapoyl-CoA. 5-Hydroxyferuloyl-CoA + S-Adenosyl-L-methionine <=> Sinapoyl-CoA + S-Adenosyl-L-homocysteine (R06578, EC 2.1.1.104). Catalysed by caffeoyl-CoA O-methyltransferase: 133673899, 133679637, 133680529, 133696094, 133704683.
* Sinapoyl-CoA <=> Sinapoyl aldehyde. Sinapoyl aldehyde + CoA + NADP+ <=> Sinapoyl-CoA + NADPH + H+ (R02220, EC 1.2.1.44). Catalysed by cinnamoyl-CoA reductase: 133669973, 133679429, 133679518, 133679519, 133680578, 133681195, 133681197, 133686195, 133699332, 133700114, 133700930, 133701570, 133701776.
* Ferulate <=> 5-Hydroxyferulic acid. Ferulate + NADPH + H+ + Oxygen <=> 5-Hydroxyferulic acid + NADP+ + H2O (R07440, EC 1.14.13.-). Catalysed by ferulate-5-hydroxylase: 133673428, 133679394, 133693172.
* 5-Hydroxyferulic acid <=> Sinapate. S-Adenosyl-L-methionine + 5-Hydroxyferulic acid <=> S-Adenosyl-L-homocysteine + Sinapate (R02379, EC 2.1.1.68). Catalysed by caffeic acid 3-O-methyltransferase / acetylserotonin O-methyltransferase / flavone 3'-O-methyltransferase: 133675947, 133678544, 133680856, 133680968, 133682250, 133682854, 133682858, 133682905, 133690742, 133690806, 133690883, 133692952, 133703911.
* Sinapate <=> Sinapoyl-CoA. ATP + Sinapate + CoA <=> AMP + Diphosphate + Sinapoyl-CoA (R02221, EC 6.2.1.12). Catalysed by 4-coumarate--CoA ligase: 133668402, 133670952, 133671392, 133673728, 133675718, 133678603, 133678671, 133678672, 133681050, 133687059, 133687901, 133699457, 133700527, 133701349.
* 5-Hydroxyferulic acid <=> 5-Hydroxyferuloyl-CoA. 5-Hydroxyferulic acid + CoA + ATP <=> 5-Hydroxyferuloyl-CoA + AMP + Diphosphate (R06583, EC 6.2.1.12). Catalysed by 4-coumarate--CoA ligase: 133668402, 133670952, 133671392, 133673728, 133675718, 133678603, 133678671, 133678672, 133681050, 133687059, 133687901, 133699457, 133700527, 133701349.
* 4-Coumaryl alcohol <=> p-Hydroxyphenyl lignin (R04007, EC 1.11.1.7). Catalysed by peroxidase: 133668149, 133668721, 133668983, 133668984, 133669127, 133669537, 133669571, 133670256, 133670888, 133671000, 133671558, 133671659, 133672250, 133672347, 133672634, 133672719, 133672731, 133672968, 133672969, 133672996, 133673195, 133673582, 133673842, 133674102, 133674537, 133675703, 133676329, 133676474, 133676775, 133677034, 133677050, 133677664, 133678085, 133678310, 133678391, 133678392, 133679098, 133681026, 133682103, 133688023, 133688856, 133689140, 133690462, 133691176, 133691572, 133692764, 133693618, 133693738, 133694213, 133695397, 133695466, 133695755, 133695809, 133695863, 133696000, 133696641, 133697347, 133698017, 133698320, 133698946, 133699017, 133699064, 133699985, 133700181, 133702223, 133702224, 133702225, 133702274, 133702368, 133703819, 133703967, 133704306, 133704692, 133704898, 133704899, 133705327, 133705901, 133705967, 133706050, 133706090; peroxiredoxin 6: 133704451.
* 5-O-Caffeoylshikimic acid <=> Caffeate. 5-O-Caffeoylshikimic acid + H2O <=> Caffeate + Shikimate (R10701, EC 3.1.1.-). Catalysed by caffeoylshikimate esterase: 133670465, 133701908, 133705542.
* Coniferyl alcohol <=> Guaiacyl lignin (R02596, EC 1.11.1.7). Catalysed by peroxidase: 133668149, 133668721, 133668983, 133668984, 133669127, 133669537, 133669571, 133670256, 133670888, 133671000, 133671558, 133671659, 133672250, 133672347, 133672634, 133672719, 133672731, 133672968, 133672969, 133672996, 133673195, 133673582, 133673842, 133674102, 133674537, 133675703, 133676329, 133676474, 133676775, 133677034, 133677050, 133677664, 133678085, 133678310, 133678391, 133678392, 133679098, 133681026, 133682103, 133688023, 133688856, 133689140, 133690462, 133691176, 133691572, 133692764, 133693618, 133693738, 133694213, 133695397, 133695466, 133695755, 133695809, 133695863, 133696000, 133696641, 133697347, 133698017, 133698320, 133698946, 133699017, 133699064, 133699985, 133700181, 133702223, 133702224, 133702225, 133702274, 133702368, 133703819, 133703967, 133704306, 133704692, 133704898, 133704899, 133705327, 133705901, 133705967, 133706050, 133706090; peroxiredoxin 6: 133704451.
* Sinapyl alcohol <=> Syringyl lignin (R03919, EC 1.11.1.7). Catalysed by peroxidase: 133668149, 133668721, 133668983, 133668984, 133669127, 133669537, 133669571, 133670256, 133670888, 133671000, 133671558, 133671659, 133672250, 133672347, 133672634, 133672719, 133672731, 133672968, 133672969, 133672996, 133673195, 133673582, 133673842, 133674102, 133674537, 133675703, 133676329, 133676474, 133676775, 133677034, 133677050, 133677664, 133678085, 133678310, 133678391, 133678392, 133679098, 133681026, 133682103, 133688023, 133688856, 133689140, 133690462, 133691176, 133691572, 133692764, 133693618, 133693738, 133694213, 133695397, 133695466, 133695755, 133695809, 133695863, 133696000, 133696641, 133697347, 133698017, 133698320, 133698946, 133699017, 133699064, 133699985, 133700181, 133702223, 133702224, 133702225, 133702274, 133702368, 133703819, 133703967, 133704306, 133704692, 133704898, 133704899, 133705327, 133705901, 133705967, 133706050, 133706090; peroxiredoxin 6: 133704451.
* 2,3-Bisphospho-D-glycerate <=> 2-Phospho-D-glycerate. 2,3-Bisphospho-D-glycerate + H2O <=> 2-Phospho-D-glycerate + Orthophosphate (R09532, EC 3.1.3.80). Catalysed by multiple inositol-polyphosphate phosphatase / 2,3-bisphosphoglycerate 3-phosphatase: 133697043, 133705756.
* D-Fructose 6-phosphate <=> D-Fructose 1,6-bisphosphate. Diphosphate + D-Fructose 6-phosphate <=> Orthophosphate + D-Fructose 1,6-bisphosphate (R00764, EC 2.7.1.90). Catalysed by diphosphate-dependent phosphofructokinase: 133692879, 133693337, 133699569, 133703771.
* D-Ribulose 5-phosphate <=> D-Ribulose. ATP + D-Ribulose <=> ADP + D-Ribulose 5-phosphate (R01526, EC 2.7.1.47). Catalysed by D-ribulokinase: 133673777; D-ribulokinase: 133679406.
* GTP <=> GMP. GTP + H2O <=> GMP + Diphosphate (R00426, EC 3.6.1.9). Catalysed by ectonucleotide pyrophosphatase/phosphodiesterase family member 1/3: 133674488.
* GMP <=> GDP. GDP + H2O <=> GMP + Orthophosphate (R00328, EC 3.6.1.5). Catalysed by apyrase: 133679455, 133697055, 133698507, 133705479; apyrase: 133667975, 133668022, 133668072, 133668504, 133669784.
* GDP <=> GTP. GTP + H2O <=> GDP + Orthophosphate (R00335, EC 3.6.1.5). Catalysed by apyrase: 133679455, 133697055, 133698507, 133705479; apyrase: 133667975, 133668022, 133668072, 133668504, 133669784.
* GTP <=> Guanosine 3'-diphosphate 5'-triphosphate. ATP + GTP <=> AMP + Guanosine 3'-diphosphate 5'-triphosphate (R00429, EC 2.7.6.5). Catalysed by GTP pyrophosphokinase: 133672683, 133682541, 133696410, 133701424.
* Guanosine 3'-diphosphate 5'-triphosphate <=> Guanosine 3',5'-bis(diphosphate). Guanosine 3'-diphosphate 5'-triphosphate + H2O <=> Guanosine 3',5'-bis(diphosphate) + Orthophosphate (R03409, EC 3.6.1.11). Catalysed by exopolyphosphatase: 133703323.
* GDP <=> GTP. GTP + Pyruvate <=> GDP + Phosphoenolpyruvate (R00430, EC 2.7.1.40). Catalysed by pyruvate kinase: 133669700, 133678661, 133678680, 133680078, 133689553, 133691410, 133692002, 133696001, 133697014, 133697662, 133700732, 133703237, 133705141, 133705622, 133705905, 133706261.
* GTP <=> 3',5'-Cyclic GMP. GTP <=> 3',5'-Cyclic GMP + Diphosphate (R00434, EC 4.6.1.2). Catalysed by phytosulfokine receptor 1: 133696479, 133704585; leucine-rich repeat receptor-like protein kinase PEPR: 133678907, 133704965, 133705975; guanylate cyclase: 133704521.
* Guanine <=> GMP. GMP + Diphosphate <=> Guanine + 5-Phospho-alpha-D-ribose 1-diphosphate (R01229, EC 2.4.2.8). Catalysed by hypoxanthine phosphoribosyltransferase: 133693830.
* Guanosine <=> Xanthosine. Guanosine + H2O <=> Xanthosine + Ammonia (R02145, EC 3.5.4.15). Catalysed by guanosine deaminase: 133670182, 133693719, 133697829.
* Xanthine <=> Xanthosine 5'-phosphate. Xanthosine 5'-phosphate + Diphosphate <=> Xanthine + 5-Phospho-alpha-D-ribose 1-diphosphate (R02142, EC 2.4.2.8). Catalysed by hypoxanthine phosphoribosyltransferase: 133693830.
* Xanthosine 5'-phosphate <=> Xanthosine. Xanthosine 5'-phosphate + H2O <=> Xanthosine + Orthophosphate (R02719, EC 3.1.3.5). Catalysed by 5'/3'-nucleotidase: 133696957, 133697667, 133698747, 133700406.
* 1,7-Dimethylxanthine <=> 1,7-Dimethyluric acid. 1,7-Dimethylxanthine + Oxygen + H2O <=> 1,7-Dimethyluric acid + Hydrogen peroxide (R07977, EC 1.17.3.2). Catalysed by xanthine dehydrogenase/oxidase: 133679715.
* dGTP <=> dGMP. dGTP + H2O <=> dGMP + Diphosphate (R01855, EC 3.6.1.-). Catalysed by XTP/dITP diphosphohydrolase: 133692926, 133701003.
* Deoxyguanosine <=> dGMP. dGMP + H2O <=> Deoxyguanosine + Orthophosphate (R01968, EC 3.1.3.5, 3.1.3.89). Catalysed by 5'/3'-nucleotidase: 133696957, 133697667, 133698747, 133700406; 5'-deoxynucleotidase: 133689998, 133704301.
* Dihydrofolate <=> Folate. Dihydrofolate + NAD+ <=> Folate + NADH + H+ (R02235, EC 1.5.1.3). Catalysed by dihydrofolate reductase / thymidylate synthase: 133680285, 133699991.
* Folate <=> Tetrahydrofolate. Tetrahydrofolate + 2 NAD+ <=> Folate + 2 NADH + 2 H+ (R00937, EC 1.5.1.3). Catalysed by dihydrofolate reductase / thymidylate synthase: 133680285, 133699991.
* Tetrahydrofolate <=> 10-Formyltetrahydrofolate. 10-Formyltetrahydrofolate + H2O <=> Formate + Tetrahydrofolate (R00944, EC 3.5.1.10). Catalysed by formyltetrahydrofolate deformylase: 133673450, 133701625.
* Folinic acid <=> 5,10-Methenyltetrahydrofolate. ATP + Folinic acid + H+ <=> ADP + Orthophosphate + 5,10-Methenyltetrahydrofolate (R02301, EC 6.3.3.2). Catalysed by 5-formyltetrahydrofolate cyclo-ligase: 133678617, 133693578.
* Tetrahydrofolate <=> 10-Formyltetrahydrofolate. L-Methionyl-tRNA + 10-Formyltetrahydrofolate <=> Tetrahydrofolate + N-Formylmethionyl-tRNA (R03940, EC 2.1.2.9). Catalysed by methionyl-tRNA formyltransferase: 133670667.
* Tetrahydrofolate <=> 5,10-Methenyltetrahydrofolate. 5'-Phosphoribosylglycinamide + 5,10-Methenyltetrahydrofolate + H2O <=> 5'-Phosphoribosyl-N-formylglycinamide + Tetrahydrofolate (R04326, EC 2.1.2.2). Catalysed by phosphoribosylglycinamide formyltransferase: 133678163.
* Folate <=> Tetrahydrofolate. Tetrahydrofolate + 2 NADP+ <=> Folate + 2 NADPH + 2 H+ (R00940, EC 1.5.1.3). Catalysed by dihydrofolate reductase / thymidylate synthase: 133680285, 133699991.
* Dihydrofolate <=> Folate. Dihydrofolate + NADP+ <=> Folate + NADPH + H+ (R02236, EC 1.5.1.3). Catalysed by dihydrofolate reductase / thymidylate synthase: 133680285, 133699991.
* Methanethiol <=> Hydrogen sulfide. Methanethiol + Oxygen + H2O <=> Hydrogen sulfide + Formaldehyde + Hydrogen peroxide (R01851, EC 1.8.3.4). Catalysed by methanethiol oxidase: 133671372, 133673997.

Name of this pathway: Metabolic pathways - Populus nigra (Lombardy poplar)
KEGG pathway pnz01100
